A KEGG organism pathway
Organism: Bartonella sp. A1379B (Prokaryotes > Bacteria > Alphaproteobacteria > Bartonella)
Genes are placed on KEGG's reference pathway by orthology. The organism may not use every step.

Reaction sequence 1
(1) D-Fructose 6-phosphate => D-Glucosamine 6-phosphate. L-Glutamine + D-Fructose 6-phosphate <=> L-Glutamate + D-Glucosamine 6-phosphate (R00768, EC 2.6.1.16). Catalysed by glutamine---fructose-6-phosphate transaminase (isomerizing): BA1379B_006090.
(2) D-Glucosamine 6-phosphate <=> alpha-D-Glucosamine 1-phosphate. alpha-D-Glucosamine 1-phosphate <=> D-Glucosamine 6-phosphate (R02060, EC 5.4.2.10). Catalysed by phosphoglucosamine mutase: BA1379B_010830.
(3) alpha-D-Glucosamine 1-phosphate => N-Acetyl-alpha-D-glucosamine 1-phosphate. Acetyl-CoA + alpha-D-Glucosamine 1-phosphate <=> CoA + N-Acetyl-alpha-D-glucosamine 1-phosphate (R05332, EC 2.3.1.157). Catalysed by bifunctional UDP-N-acetylglucosamine pyrophosphorylase / glucosamine-1-phosphate N-acetyltransferase: BA1379B_006100.
(4) N-Acetyl-alpha-D-glucosamine 1-phosphate => UDP-N-acetyl-alpha-D-glucosamine. UTP + N-Acetyl-alpha-D-glucosamine 1-phosphate <=> Diphosphate + UDP-N-acetyl-alpha-D-glucosamine (R00416, EC 2.7.7.23). Catalysed by bifunctional UDP-N-acetylglucosamine pyrophosphorylase / glucosamine-1-phosphate N-acetyltransferase: BA1379B_006100.
(5) UDP-N-acetyl-alpha-D-glucosamine => UDP-N-acetyl-3-(1-carboxyvinyl)-D-glucosamine. Phosphoenolpyruvate + UDP-N-acetyl-alpha-D-glucosamine <=> UDP-N-acetyl-3-(1-carboxyvinyl)-D-glucosamine + Orthophosphate (R00660, EC 2.5.1.7). Catalysed by UDP-N-acetylglucosamine 1-carboxyvinyltransferase: BA1379B_010650.
(6) UDP-N-acetyl-3-(1-carboxyvinyl)-D-glucosamine => UDP-N-acetylmuramate. UDP-N-acetylmuramate + NAD+ <=> UDP-N-acetyl-3-(1-carboxyvinyl)-D-glucosamine + NADH + H+ (R03191, EC 1.3.1.98). Catalysed by UDP-N-acetylmuramate dehydrogenase: BA1379B_002800. Alternatively: UDP-N-acetylmuramate + NADP+ <=> UDP-N-acetyl-3-(1-carboxyvinyl)-D-glucosamine + NADPH + H+ (R03192, EC 1.3.1.98). Catalysed by UDP-N-acetylmuramate dehydrogenase: BA1379B_002800.

Reaction sequence 2 (genes listed for only part of it)
(1) alpha-D-Glucose => alpha-D-Glucose 6-phosphate. Reaction R01786 or R02189. No gene is listed for this step.
(2) alpha-D-Glucose 6-phosphate <=> D-Glucose 1-phosphate. D-Glucose 1-phosphate <=> alpha-D-Glucose 6-phosphate (R00959, EC 5.4.2.2). Catalysed by phosphoglucomutase: BA1379B_010190.
(3) D-Glucose 1-phosphate <=> UDP-glucose. UTP + D-Glucose 1-phosphate <=> Diphosphate + UDP-glucose (R00289, EC 2.7.7.9). Catalysed by UTP--glucose-1-phosphate uridylyltransferase: BA1379B_001820.

Further reactions
* N-Acetylmuramate => N-Acetylmuramic acid alpha-1-phosphate. N-Acetylmuramate + ATP <=> N-Acetylmuramic acid alpha-1-phosphate + ADP (R11024, EC 2.7.1.221). Catalysed by N-acetylmuramate 1-kinase: BA1379B_012600.
* N-Acetyl-D-glucosamine => N-Acetyl-alpha-D-glucosamine 1-phosphate. N-Acetyl-D-glucosamine + ATP <=> N-Acetyl-alpha-D-glucosamine 1-phosphate + ADP (R08968, EC 2.7.1.162, 2.7.1.-). Catalysed by N-acetylmuramate 1-kinase: BA1379B_012600.
* Chitobiose => N-Acetyl-D-glucosamine. Chitobiose + H2O <=> 2 N-Acetyl-D-glucosamine (R00022, EC 3.2.1.52). Catalysed by beta-N-acetylhexosaminidase: BA1379B_002370.
* alpha-D-Glucose 6-phosphate <=> beta-D-Fructose 6-phosphate (R02740, EC 5.3.1.9). Catalysed by glucose-6-phosphate isomerase: BA1379B_001200.
* alpha-D-Glucose 6-phosphate <=> D-Fructose 6-phosphate (R13199, EC 5.3.1.9). Catalysed by glucose-6-phosphate isomerase: BA1379B_001200.

Name of this pathway: Amino sugar and nucleotide sugar metabolism - Bartonella sp. A1379B
KEGG pathway bara00520
Class: Metabolism > Glycan biosynthesis and metabolism

Modules complete in this genome
* UDP-GlcNAc biosynthesis, prokaryotes, Fru-6P => UDP-GlcNAc (M00909)
* UDP-MurNAc biosynthesis, Fru-6P => UDP-MurNAc (M00995)
